Threonine and Lysine Metabolism in Escherichia coli str. K-12 substr. MG1655
Subsystem of iML1515 (jclachance/BOFdat), a genome-scale metabolic model of Escherichia coli str. K-12 substr. MG1655. It holds 20 reactions and 26 genes.

1. succinyl-diaminopimelate desuccinylase (SDPDS), EC 3.5.1.18
   N-Succinyl-LL-2,6-diaminoheptanedioate + H2O => Succinate + LL-2,6-Diaminoheptanedioate  (cytosol)
   Genes: dapE [b2472]

2. diaminopimelate epimerase (DAPE), EC 5.1.1.7
   LL-2,6-Diaminoheptanedioate <=> meso-2,6-Diaminoheptanedioate  (cytosol)
   Genes: dapF [b3809]

3. diaminopimelate decarboxylase (DAPDC), EC 4.1.1.20
   H+ + meso-2,6-Diaminoheptanedioate => CO2 + L-Lysine  (cytosol)
   Genes: lysA [b2838]

4. lysine 2,3-aminomutase (LYSAM), EC 5.4.3.2
   L-Lysine <=> (3S)-3,6-Diaminohexanoate  (cytosol)
   Genes: epmB [b4146]

5. lysine decarboxylase (LYSDC), EC 4.1.1.18
   L-Lysine + H+ => 1,5-Diaminopentane + CO2  (cytosol)
   Genes: ldcC [b0186] or cadA [b4131]

6. homoserine kinase (HSK), EC 2.7.1.39
   L-Homoserine + ATP => O-Phospho-L-homoserine + H+ + ADP  (cytosol)
   Genes: thrB [b0003]

7. threonine synthase (THRS), EC 4.2.3.1
   O-Phospho-L-homoserine + H2O => L-Threonine + Phosphate  (cytosol)
   Genes: thrC [b0004]

8. Threonine aldolase (THRAi)
   L-Threonine => Acetaldehyde + Glycine  (cytosol)
   Genes: glyA [b2551] or ltaE [b0870]

9. succinyldiaminopimelate transaminase (SDPTA), EC 2.6.1.17
   2-Oxoglutarate + N-Succinyl-LL-2,6-diaminoheptanedioate <=> N-Succinyl-2-L-amino-6-oxoheptanedioate + L-Glutamate  (cytosol)
   Genes: argD [b3359] or puuE [b1302] or astC [b1748] or gabT [b2662] or serC [b0907]

10. aspartate kinase (ASPK), EC 2.7.2.4
   L-Aspartate + ATP <=> 4-Phospho-L-aspartate + ADP  (cytosol)
   Genes: thrA [b0002] or metL [b3940] or lysC [b4024]

11. aspartate-semialdehyde dehydrogenase (ASAD), EC 1.2.1.11
   L-Aspartate 4-semialdehyde + NADP+ + Phosphate <=> NADPH + H+ + 4-Phospho-L-aspartate  (cytosol)
   Genes: asd [b3433]

12. homoserine dehydrogenase (NADPH) (HSDy), EC 1.1.1.3
   L-Homoserine + NADP+ <=> L-Aspartate 4-semialdehyde + NADPH + H+  (cytosol)
   Genes: metL [b3940] or thrA [b0002]

13. dihydrodipicolinate synthase (DHDPS)
   Pyruvate + L-Aspartate 4-semialdehyde => 2 H2O + 2,3-Dihydrodipicolinate + H+  (cytosol)
   Genes: dapA [b2478]

14. dihydrodipicolinate reductase (NADPH) (DHDPRy), EC 1.3.1.26
   NADPH + 2,3-Dihydrodipicolinate + H+ => 2,3,4,5-Tetrahydrodipicolinate + NADP+  (cytosol)
   Genes: dapB [b0031]

15. tetrahydrodipicolinate succinylase (THDPS), EC 2.3.1.117
   2,3,4,5-Tetrahydrodipicolinate + H2O + Succinyl-CoA => N-Succinyl-2-L-amino-6-oxoheptanedioate + CoA  (cytosol)
   Genes: dapD [b0166]

16. phospho-L-threonine phosphatase (periplasmic) (PTHRpp), EC 3.1.3
   L-Threonine O-3-phosphate + H2O => Phosphate + L-Threonine  (periplasm)
   Genes: aphA [b4055] or phoA [b0383]

17. L-allo-Threonine Aldolase (THRA2i)
   L-Allo-threonine => Acetaldehyde + Glycine  (cytosol)
   Genes: glyA [b2551] or ltaE [b0870]

18. L-allo-threonine dehydrogenase (ATHRDHr), EC 1.1.1.381
   NADP+ + L-Allo-threonine <=> NADPH + L-2-Amino-3-oxobutanoate + H+  (cytosol)
   Genes: ydfG [b1539]

19. L-2-amino-3-oxobutanoate decarboxylation (spontaneous) (AOBUTDs), EC 1.1.1.381
   H+ + L-2-Amino-3-oxobutanoate => Aminoacetone + CO2  (cytosol)
   Genes: none (spontaneous)

20. aminopropanol dehydrogenase reversible (APPLDHr), EC 1.1.1.75, 2.3.1.37
   NADH + H+ + Aminoacetone <=> 1-Aminopropan-2-ol + NAD+  (cytosol)
   Genes: gldA [b3945]